AGORA2 Vibrio parahaemolyticus AQ3810: CoA synthesis
Organism: Vibrio parahaemolyticus AQ3810
11 reactions and 12 genes.

- apoprotein + CoA -> acyl carrier protein + H+ + adenosine 3,5-bismonophosphate(4-) in the cytosol. acyl-carrier protein synthase (EC 2.7.8.7), encoded by D030_RS09695.
- 3-methyl-2-oxobutanoate + H2O + 5,10-Methylenetetrahydrofolate -> 2-Dehydropantoate + 5,6,7,8-Tetrahydrofolate in the cytosol. 3-methyl-2-oxobutanoate hydroxymethyltransferase (EC 2.1.2.11), encoded by WP_005454450.1 or D030_RS18465.
- 2-Dehydropantoate + H+ + NADPH <-> NADP+ + (R)-Pantoate in the cytosol. 2 dehydropantoate 2 reductase (EC 1.1.1.169), encoded by D030_RS18045 or WP_005455226.1.
- beta-alanine + ATP + (R)-Pantoate -> AMP + H+ + (R)-Pantothenate + Diphosphate in the cytosol. pantothenate synthase (EC 6.3.2.1), encoded by WP_005454448.1 or D030_RS18460.
- ATP + (R)-Pantothenate -> D-4-Phosphopantothenate + ADP + H+ in the cytosol. Pantothenate Kinase (EC 2.7.1.33), encoded by D030_RS15355 or D030_RS15355.
- D-4-Phosphopantothenate + ATP + L-cysteine -> N-((R)-4-Phosphopantothenoyl)-L-cysteine + AMP + H+ + Diphosphate in the cytosol. Phosphopantothenate-Cysteine Ligase (EC 6.3.2.-, 6.3.2.5), encoded by D030_RS17285.
- N-((R)-4-Phosphopantothenoyl)-L-cysteine + H+ -> CO2 + Pantetheine 4-phosphate in the cytosol. Phosphopantothenoylcysteine Decarboxylase (EC 4.1.1.36), encoded by D030_RS17285 and D030_RS17285.
- ATP + H+ + Pantetheine 4-phosphate -> Dephospho-CoA + Diphosphate in the cytosol. Phosphopantetheine Adenylyltransferase (Ec 2.7.7.3), encoded by D030_RS17245.
- ATP + Dephospho-CoA -> ADP + CoA + H+ in the cytosol. Dephospho Coenzyme A Kinase (EC 2.7.1.24), encoded by WP_005462528.1 or D030_RS18365.
- ATP + pantetheine <-> ADP + H+ + Pantetheine 4-phosphate in the cytosol. ATP:Pantothenate 4-Phosphotransferase (EC 2.7.1.33), encoded by D030_RS15355.
- D-4-Phosphopantothenate + CTP + L-cysteine -> N-((R)-4-Phosphopantothenoyl)-L-cysteine + CMP + H+ + Diphosphate in the cytosol. (R)-4-Phosphopantothenate:L-Cysteine Ligase Ec:6.3.2.5, encoded by D030_RS17285.